One subsystem of SRR9220773.asm1 (Gibbons-Lab/2021_microbiome_course_data), a genome-scale metabolic model of an organism or community that the file does not name: 12 reactions and 10 genes.
The model file names no subsystems; reactions are grouped by the subsystem or pathway that their identifiers have in BiGG, VMH, KEGG or MetaCyc, so a group may be only a fragment of its pathway.

1. Beta-glucosidase, EC 3.2.1.21, 3.2.1.74
   Cellobiose + H2O <-> 2 D-Glucose  (cytosol)
   Genes: k141_11_26 or k141_11_34

2. Maltose 6  phosphate glucosidase, EC 3.2.1.122
   H2O + Maltose 6'-phosphate <-> D-Glucose 6-phosphate + D-Glucose  (cytosol)

3. FFSD_2
   H2O + Sucrose 6-phosphate -> Beta-D-fructose + D-Glucose 6-phosphate  (cytosol)
   Genes: k141_22_143

4. Glycogen synthase  ADPGlc   4 units
   4 ADPglucose -> 4 ADP + Glycogen 4 units linear glucan + 4 H+  (cytosol)

5. 1 4 alpha glucan branching enzyme  glyg4n   bglyg4n
   Glycogen 4 units linear glucan -> Branching glycogen 4 units  (cytosol)
   Genes: k141_20_375

6. Glycogen debranching enzyme  bglyg4n   glyg4n
   Branching glycogen 4 units -> Glycogen 4 units linear glucan  (cytosol)
   Genes: k141_20_346

7. Isoamylase
   Branching glycogen 4 units + H2O -> Maltotetraose  (cytosol)
   Genes: k141_20_346

8. RXN-12960
   ATP + Maltose <-> ADP + H+ + Alpha-maltose 1-phosphate  (cytosol)
   Genes: k141_17_6

9. Maltosyltransferase  4 units specific
   2 Alpha-maltose 1-phosphate -> Glycogen 4 units linear glucan + 2 Phosphate  (cytosol)
   Genes: k141_15_36

10. Alpha glucosidase, EC 3.2.1.20
   H2O + Maltose -> 2 D-Glucose  (cytosol)
   Genes: k141_17_6 or k141_9_5

11. MNXR86162
   Maltose + Phosphate -> H2O + Maltose 6'-phosphate  (cytosol)
   Genes: k141_20_1040

12. PGMT_2
   Beta D Glucose 1 phosphate -> D-Glucose 6-phosphate  (cytosol)
   Genes: k141_20_95

Genes: k141_11_26, k141_11_34, k141_22_143, k141_20_375, k141_20_346, k141_17_6, k141_9_5, k141_15_36, k141_20_1040, k141_20_95

Subsystem: Starch and sucrose metabolism